Pyrimidine metabolism in Desulfomicrobium orale DSM 12838
Subsystem of 888061.5 (emmamglass/ProbioticsAndWomensHealth), a genome-scale metabolic model of Desulfomicrobium orale DSM 12838. It holds 45 reactions and 35 genes.
The model file names no subsystems; reactions are grouped by the subsystem or pathway that their identifiers have in BiGG, VMH, KEGG or MetaCyc, so a group may be only a fragment of its pathway.
The model names genes by KEGG entries, such as doa:AXF15_13060. These are probably homologs, not this organism's own genes.

1. ODCase, EC 4.1.1.23
   Orotidylic acid + H+ => UMP + CO2  (cytosol)
   Genes: doa:AXF15_13060

2. Ump Kinase, EC 2.7.4.14, 2.7.4.22, 2.7.4.4
   ATP + H+ + UMP <=> ADP + UDP  (cytosol)
   Genes: doa:AXF15_12975 or doa:AXF15_11145

3. Rxnqt-4150, EC 3.1.3.5
   H2O + UMP => Uridine + Phosphate  (cytosol)
   Genes: doa:AXF15_09465 or vig:BKP57_13970 or doa:AXF15_05175

4. ATP:UDP phosphotransferase, EC 2.7.4.6
   ATP + UDP <=> ADP + UTP  (cytosol)
   Genes: doa:AXF15_03720

5. CTP synthase, EC 6.3.4.2
   UTP + H2O + ATP + L-Glutamine => ADP + Phosphate + L-Glutamate + CTP + 2 H+  (cytosol)
   Genes: dba:Dbac_0156

6. ATP:CDP phosphotransferase, EC 2.7.4.6
   ATP + CDP <=> ADP + CTP  (cytosol)
   Genes: doa:AXF15_03720

7. Ctp Diphosphohydrolase (Diphosphate-Forming), EC 3.6.1.-, 3.6.1.65, 3.6.1.8
   CTP + H2O => PPi + CMP + 2 H+  (cytosol)
   Genes: doa:AXF15_12985

8. CTP aminohydrolase, EC 3.5.4.13
   H2O + CTP + H+ <=> NH3 + UTP  (cytosol)
   Genes: doa:AXF15_03020

9. Utp:Ammonia Ligase (Adp-Forming), EC 6.3.4.2
   ATP + NH3 + UTP => ADP + Phosphate + CTP + 2 H+  (cytosol)
   Genes: dba:Dbac_0156

10. Uridine triphosphate pyrophosphohydrolase, EC 3.6.1.19, 3.6.1.8
   H2O + UTP => PPi + 2 H+ + UMP  (cytosol)
   Genes: doa:AXF15_12985

11. Atp:2'-Deoxy-5-Hydroxymethylcytidine-5'-Diphosphate Phosphotransferase, EC 2.7.4.6
   2'-Deoxy-5-hydroxymethylcytidine-5'-diphosphate + ATP <=> 2'-Deoxy-5-hydroxymethylcytidine-5'-triphosphate + ADP  (cytosol)
   Genes: doa:AXF15_03720

12. CARBPSYN-RXN, EC 6.3.5.5
   H2O + 2 ATP + L-Glutamine + H2CO3 => 2 ADP + Phosphate + L-Glutamate + 2 H+ + Carbamoylphosphate  (cytosol)
   Genes: doa:AXF15_00545 or doa:AXF15_03875 or haxi:HAALTHF_04080n

13. ASPCARBTRANS-RXN, EC 2.1.3.2
   Carbamoylphosphate + L-Aspartate => N-Carbamoyl-L-aspartate + Phosphate + H+  (cytosol)
   Genes: doa:AXF15_05040

14. Dihydroorotase, EC 3.5.2.3
   H+ + N-Carbamoyl-L-aspartate <=> H2O + S-Dihydroorotate  (cytosol)
   Genes: doa:AXF15_05045 or doa:AXF15_09175

15. (S)-Dihydroorotate:Nad+ Oxidoreductase, EC 1.3.1.14, 1.3.3.2
   S-Dihydroorotate + NAD <=> Orotate + NADH + H+  (cytosol)
   Genes: sth:STH1260 or doa:AXF15_02940

16. OPRT, EC 2.4.2.10
   PPi + H+ + Orotidylic acid <=> PRPP + Orotate  (cytosol)
   Genes: doa:AXF15_05330

17. UMP diphosphorylase, EC 2.4.2.9
   Uracil + PRPP => PPi + H+ + UMP  (cytosol)
   Genes: doa:AXF15_00510 or doa:AXF15_09420

18. 3-Hydroxypropionate:Nadp+ Oxidoreductase, EC 1.1.1.-, 1.1.1.298
   Hydracrylic acid + NADP <=> 3-Oxopropanoate + NADPH + H+  (cytosol)
   Genes: sls:SLINC_5460

19. 5'-Nucleotidase (Dcmp), EC 3.1.3.-, 3.1.3.5
   dCMP + H2O => Deoxycytidine + Phosphate  (cytosol)
   Genes: metu:GNH96_04710 or doa:AXF15_09465 or vig:BKP57_13970 or doa:AXF15_05175

20. Udpglucose Pyrophosphohydrolase, EC 3.6.1.45, 3.6.1.8, 3.6.1.9
   H2O + UDP-glucose => 2 H+ + Glucose-1-phosphate + UMP  (cytosol)
   Genes: doa:AXF15_12985

21. Cytidylate Kinase, EC 2.7.4.14, 2.7.4.25
   ATP + CMP + H+ <=> ADP + CDP  (cytosol)
   Genes: doa:AXF15_12975

22. 2'-Deoxycytidine diphosphate:oxidized-thioredoxin 2'-oxidoreductase, EC 1.17.4.1
   CDP + trdrd <=> dCDP + H2O + trdox  (cytosol)
   Genes: doa:AXF15_04420 or saf:SULAZ_0115

23. Dcdp Phosphotransferase, EC 2.7.4.6
   ATP + dCDP <=> dCTP + ADP  (cytosol)
   Genes: doa:AXF15_03720

24. Dctp Deaminase, EC 3.5.4.13
   H2O + H+ + dCTP <=> NH3 + dUTP  (cytosol)
   Genes: doa:AXF15_03020

25. Dudp Phosphotransferase, EC 2.7.4.6
   ATP + dUDP <=> dUTP + ADP  (cytosol)
   Genes: doa:AXF15_03720

26. Dutp Pyrophosphatase, EC 3.6.1.19, 3.6.1.23
   H2O + dUTP => PPi + 2 H+ + dUMP  (cytosol)
   Genes: ntr:B0W44_04475 or doa:AXF15_05740 or doa:AXF15_04825

27. 5,10-Methylenetetrahydrofolate,Nadph:Dump C-Methyltransferase, EC 2.1.1.148
   5-10-Methylenetetrahydrofolate + dUMP + FADH2 <=> Tetrahydrofolate + dTMP + FAD  (cytosol)
   Genes: doa:AXF15_11460

28. 5'-nucleotidase (dTMP), EC 3.1.3.35, 3.1.3.5
   H2O + dTMP => Thymidine + Phosphate  (cytosol)
   Genes: metu:GNH96_04710 or doa:AXF15_09465 or vig:BKP57_13970 or doa:AXF15_05175

29. Thymidylate Kinase, EC 2.7.4.12, 2.7.4.13, 2.7.4.9
   ATP + H+ + dTMP <=> ADP + dTDP  (cytosol)
   Genes: doa:AXF15_05185

30. Dtdp Phosphotransferase, EC 2.7.4.6
   dTDP + ATP <=> TTP + ADP  (cytosol)
   Genes: doa:AXF15_03720

31. 5'-Nucleotidase (Dump), EC 3.1.3.5
   H2O + dUMP => Phosphate + Deoxyuridine  (cytosol)
   Genes: metu:GNH96_04710 or doa:AXF15_09465 or vig:BKP57_13970 or doa:AXF15_05175

32. deoxyuridine:orthophosphate 2-deoxy-D-ribosyltransferase, EC 2.4.2.1, 2.4.2.23, 2.4.2.3
   Deoxyuridine + Phosphate <=> Uracil + deoxyribose-1-phosphate  (cytosol)
   Genes: dba:Dbac_0320

33. ATP:deoxyuridine 5'-phosphotransferase, EC 2.7.1.21
   ATP + Deoxyuridine <=> ADP + H+ + dUMP  (cytosol)

34. ATP:dUMP phosphotransferase, EC 2.7.4.4, 2.7.4.9
   ATP + H+ + dUMP <=> ADP + dUDP  (cytosol)
   Genes: doa:AXF15_05185

35. 2'-Deoxyuridine 5'-diphosphate:oxidized-thioredoxin, EC 1.17.4.1
   UDP + trdrd <=> dUDP + H2O + trdox  (cytosol)
   Genes: doa:AXF15_04420 or saf:SULAZ_0115

36. Thioredoxin Reductase (Nadph), EC 1.6.4.5, 1.8.1.9
   NADPH + H+ + trdox <=> NADP + trdrd  (cytosol)
   Genes: doa:AXF15_02840 or chy:CHY_0560

37. Dcmp Aminohydrolase, EC 3.5.4.12
   H2O + H+ + dCMP <=> NH3 + dUMP  (cytosol)
   Genes: doa:AXF15_06370

38. Cytidylate Kinase, EC 2.7.4.14, 2.7.4.25
   ATP + H+ + dCMP <=> ADP + dCDP  (cytosol)
   Genes: doa:AXF15_12975

39. Cytidine-5'-Monophosphate Phosphohydrolase, EC 3.1.3.5, 3.1.3.91
   H2O + CMP => Cytidine + Phosphate  (cytosol)
   Genes: doa:AXF15_09465 or vig:BKP57_13970 or doa:AXF15_05175

40. 2',3'-Cyclic UMP 3'-nucleotidohydrolase, EC 3.1.4.16
   2',3'-Cyclic UMP + H2O <=> 3'-UMP + H+  (cytosol)
   Genes: vig:BKP57_13970

41. 3'-nucleotidase (3'-UMP), EC 3.1.3.6
   H2O + 3'-UMP => Phosphate + Uridine  (cytosol)
   Genes: vig:BKP57_13970

42. 2',3'-Cyclic CMP 3'-nucleotidohydrolase, EC 3.1.4.16
   2',3'-Cyclic CMP + H2O <=> 3'-CMP + H+  (cytosol)
   Genes: vig:BKP57_13970

43. 3'-nucleotidase (3'-cMP), EC 3.1.3.6
   H2O + 3'-CMP => Phosphate + Cytidine  (cytosol)
   Genes: vig:BKP57_13970

44. 5-Methylcytosine aminohydrolase, EC 3.5.4.1
   5-Methylcytosine + H2O + H+ <=> Thymine + NH3  (cytosol)
   Genes: loki:Lokiarch_40350

45. Cytosine aminohydrolase, EC 3.5.4.1
   Cytosine + H2O + H+ => NH3 + Uracil  (cytosol)
   Genes: loki:Lokiarch_40350